A KEGG organism pathway
Organism: Sphingomonas taxi (Prokaryotes > Bacteria > Alphaproteobacteria > Sphingomonas) (part 2 of 2)
Projected from a reference pathway through KEGG orthologs, so not all of it need apply to this organism.

[Further reactions]
  Isocitrate <=> Glyoxylate. Isocitrate <=> Succinate + Glyoxylate (R00479, EC 4.1.3.1). Catalysed by isocitrate/methylisocitrate lyase: MC45_11490.
  3-Phospho-D-glycerate <=> 3-Phosphonooxypyruvate. 3-Phospho-D-glycerate + NAD+ <=> 3-Phosphonooxypyruvate + NADH + H+ (R01513, EC 1.1.1.95). Catalysed by D-3-phosphoglycerate dehydrogenase / 2-oxoglutarate reductase: MC45_10425.
  D-Fructose 6-phosphate <=> D-Erythrose 4-phosphate. D-Fructose 6-phosphate + Orthophosphate <=> Acetyl phosphate + D-Erythrose 4-phosphate + H2O (R00761, EC 4.1.2.22). Catalysed by xylulose-5-phosphate/fructose-6-phosphate phosphoketolase: MC45_00090.
  D-Ribose 5-phosphate <=> 5-Phospho-alpha-D-ribose 1-diphosphate. ATP + D-Ribose 5-phosphate <=> AMP + 5-Phospho-alpha-D-ribose 1-diphosphate (R01049, EC 2.7.6.1). Catalysed by ribose-phosphate pyrophosphokinase: MC45_13575.
  L-Serine <=> O-Acetyl-L-serine. L-Serine + Acetyl-CoA <=> O-Acetyl-L-serine + CoA (R00586, EC 2.3.1.30). Catalysed by serine O-acetyltransferase: MC45_12040, MC45_13535.
  Hydrogen sulfide + O-Acetyl-L-serine <=> Acetate + L-Cysteine. O-Acetyl-L-serine + Hydrogen sulfide <=> L-Cysteine + Acetate (R00897, EC 2.5.1.47). Catalysed by cysteine synthase: MC45_02455, MC45_09300, MC45_14915.
  L-Serine <=> 5,10-Methylenetetrahydromethanopterin. L-Serine + 5,6,7,8-Tetrahydromethanopterin <=> 5,10-Methylenetetrahydromethanopterin + Glycine + H2O (R09099, EC 2.1.2.1). Catalysed by glycine hydroxymethyltransferase: glyA.
  2-Phospho-D-glycerate <=> 3-Phospho-D-glycerate (R01518, EC 5.4.2.11). Catalysed by 2,3-bisphosphoglycerate-dependent phosphoglycerate mutase: gpmA (MC45_14020).
  alpha-D-Glucose 6-phosphate <=> beta-D-Fructose 6-phosphate (R02740, EC 5.3.1.9). Catalysed by glucose-6-phosphate isomerase: MC45_11185.
  Homogentisate <=> 4-Maleylacetoacetate. Homogentisate + Oxygen <=> 4-Maleylacetoacetate (R02519, EC 1.13.11.5). Catalysed by homogentisate 1,2-dioxygenase: MC45_15270.
  4-Maleylacetoacetate <=> 4-Fumarylacetoacetate (R03181, EC 5.2.1.2). Catalysed by maleylacetoacetate isomerase: MC45_15265.
  Benzene-1,2,4-triol <=> 2-Maleylacetate. Benzene-1,2,4-triol + Oxygen <=> 2-Maleylacetate (R03891, EC 1.13.11.37). Catalysed by hydroxyquinol 1,2-dioxygenase: MC45_16620.
  Benzene-1,2,4-triol <=> 3-Hydroxy-cis,cis-muconate. Benzene-1,2,4-triol + Oxygen <=> 3-Hydroxy-cis,cis-muconate (R04061, EC 1.13.11.37). Catalysed by hydroxyquinol 1,2-dioxygenase: MC45_16620.
  S-(Hydroxymethyl)glutathione <=> S-Formylglutathione. S-(Hydroxymethyl)glutathione + NAD+ <=> S-Formylglutathione + NADH + H+ (R06983, EC 1.1.1.284). Catalysed by S-(hydroxymethyl)glutathione dehydrogenase / alcohol dehydrogenase: MC45_05200, MC45_06590.
  S-Formylglutathione <=> Formate. S-Formylglutathione + H2O <=> Formate + Glutathione (R00527, EC 3.1.2.12). Catalysed by S-formylglutathione hydrolase: MC45_06600.
  L-Aspartate 4-semialdehyde <=> (2S,4S)-4-Hydroxy-2,3,4,5-tetrahydrodipicolinate. L-Aspartate 4-semialdehyde + Pyruvate <=> (2S,4S)-4-Hydroxy-2,3,4,5-tetrahydrodipicolinate + H2O (R10147, EC 4.3.3.7). Catalysed by 4-hydroxy-tetrahydrodipicolinate synthase: MC45_00305, MC45_02770.
  3-Hydroxypimeloyl-CoA <=> 3-Oxopimeloyl-CoA. 3-Hydroxypimeloyl-CoA + NAD+ <=> 3-Oxopimeloyl-CoA + NADH + H+ (R05305, EC 1.1.1.35). Catalysed by 3-hydroxyacyl-CoA dehydrogenase: MC45_00690, MC45_05165.
  3-Oxopimeloyl-CoA <=> Glutaryl-CoA. 3-Oxopimeloyl-CoA + CoA <=> Glutaryl-CoA + Acetyl-CoA (R05586, EC 2.3.1.16). Catalysed by acetyl-CoA acyltransferase: MC45_06870, MC45_00695.
  Xanthine <=> Urate. Xanthine + NAD+ + H2O <=> Urate + NADH + H+ (R02103, EC 1.17.1.4). Catalysed by xanthine dehydrogenase YagR molybdenum-binding subunit: MC45_00665, MC45_07345, MC45_11080, MC45_11085, MC45_16890; xanthine dehydrogenase YagS FAD-binding subunit: MC45_00670, MC45_11075, MC45_16895; xanthine dehydrogenase YagT iron-sulfur-binding subunit: MC45_00675.
  Ammonia <=> L-Glutamine. ATP + L-Glutamate + Ammonia <=> ADP + Orthophosphate + L-Glutamine (R00253, EC 6.3.1.2). Catalysed by glutamine synthetase: glnA (MC45_05750).
  Acrylic acid <=> Acrylamide. Acrylic acid + Ammonia <=> Acrylamide + H2O (R05551, EC 3.5.1.4). Catalysed by amidase: MC45_12165.
  3'-Phosphoadenylyl sulfate <=> Adenylyl sulfate. 3'-Phosphoadenylyl sulfate + H2O <=> Adenylyl sulfate + Orthophosphate (R00508, EC 3.1.3.7). Catalysed by 3'(2'), 5'-bisphosphate nucleotidase: MC45_02380.
  Sulfite <=> Sulfate. Sulfite + Oxygen + H2O <=> Sulfate + Hydrogen peroxide (R00533, EC 1.8.3.1). Catalysed by sulfite oxidase: MC45_18470.
  O-Succinyl-L-homoserine + Hydrogen sulfide <=> L-Homocysteine + Succinate (R01288, EC 2.5.1.-). Catalysed by O-succinylhomoserine sulfhydrylase: MC45_10010.
  3-Oxoadipate <=> 2-Maleylacetate. 3-Oxoadipate + NAD+ <=> 2-Maleylacetate + NADH + H+ (R02988, EC 1.3.1.32). Catalysed by maleylacetate reductase: MC45_16655.
  3-Oxoadipate <=> 2-Maleylacetate. 3-Oxoadipate + NADP+ <=> 2-Maleylacetate + NADPH + H+ (R02989, EC 1.3.1.32). Catalysed by maleylacetate reductase: MC45_16655.
  3-Oxoadipate <=> 3-Oxoadipyl-CoA. Succinyl-CoA + 3-Oxoadipate <=> Succinate + 3-Oxoadipyl-CoA (R02990, EC 2.8.3.6). Catalysed by 3-oxoadipate CoA-transferase, alpha subunit: MC45_16680; 3-oxoadipate CoA-transferase, beta subunit: MC45_16675.
  Thiosulfate <=> Sulfite. Thiosulfate + Cyanide ion <=> Sulfite + Thiocyanate (R01931, EC 2.8.1.1). Catalysed by thiosulfate/3-mercaptopyruvate sulfurtransferase: sseA (MC45_08425).
  D-Glucose 1-phosphate <=> UDP-glucose. UTP + D-Glucose 1-phosphate <=> Diphosphate + UDP-glucose (R00289, EC 2.7.7.9). Catalysed by UTP--glucose-1-phosphate uridylyltransferase: MC45_17750.
  UDP-glucose <=> UDP-glucuronate. UDP-glucose + H2O + 2 NAD+ <=> UDP-glucuronate + 2 NADH + 2 H+ (R00286, EC 1.1.1.22). Catalysed by UDPglucose 6-dehydrogenase: MC45_15840, MC45_17705, MC45_17880.
  O-Phospho-L-serine <=> L-Serine. O-Phospho-L-serine + H2O <=> L-Serine + Orthophosphate (R00582, EC 3.1.3.3). Catalysed by phosphoserine phosphatase: MC45_08620.
  (R)-Lactate <=> Pyruvate. (R)-Lactate + NAD+ <=> Pyruvate + NADH + H+ (R00704, EC 1.1.1.28). Catalysed by D-lactate dehydrogenase: MC45_00135.
  Ethanol <=> Acetaldehyde. Ethanol + NAD+ <=> Acetaldehyde + NADH + H+ (R00754, EC 1.1.1.1). Catalysed by S-(hydroxymethyl)glutathione dehydrogenase / alcohol dehydrogenase: MC45_05200, MC45_06590; alcohol dehydrogenase, propanol-preferring: MC45_00085.
  D-Fructose 1-phosphate <=> Glycerone phosphate. D-Fructose 1-phosphate <=> Glycerone phosphate + D-Glyceraldehyde (R02568, EC 4.1.2.13). Catalysed by fructose-bisphosphate aldolase, class I: MC45_05085.
  alpha-D-Glucose <=> beta-D-Glucose (R01602, EC 5.1.3.3). Catalysed by aldose 1-epimerase: MC45_06445, MC45_07825.
  beta-D-Glucose <=> D-Glucono-1,5-lactone. beta-D-Glucose + NAD+ <=> D-Glucono-1,5-lactone + NADH + H+ (R01520, EC 1.1.1.47). Catalysed by glucose 1-dehydrogenase: MC45_02805, MC45_12310.
  D-Glucono-1,5-lactone <=> D-Gluconic acid. D-Glucono-1,5-lactone + H2O <=> D-Gluconic acid (R01519, EC 3.1.1.17). Catalysed by gluconolactonase: MC45_02165.
  beta-D-Glucose <=> D-Glucono-1,5-lactone. beta-D-Glucose + NADP+ <=> D-Glucono-1,5-lactone + NADPH + H+ (R01521, EC 1.1.1.47). Catalysed by glucose 1-dehydrogenase: MC45_02805, MC45_12310.
  beta-D-Glucose <=> beta-D-Glucose 6-phosphate. ATP + beta-D-Glucose <=> ADP + beta-D-Glucose 6-phosphate (R01600, EC 2.7.1.2). Catalysed by glucokinase: MC45_04320.
  alpha-D-Glucose <=> alpha-D-Glucose 6-phosphate. ATP + alpha-D-Glucose <=> ADP + alpha-D-Glucose 6-phosphate (R01786, EC 2.7.1.2). Catalysed by glucokinase: MC45_04320.
  D-Glucose 1-phosphate <=> alpha-D-Glucose 6-phosphate (R00959, EC 5.4.2.2). Catalysed by phosphoglucomutase: MC45_03460.
  myo-Inositol <=> 2,4,6/3,5-Pentahydroxycyclohexanone. myo-Inositol + NAD+ <=> 2,4,6/3,5-Pentahydroxycyclohexanone + NADH + H+ (R01183, EC 1.1.1.18). Catalysed by myo-inositol 2-dehydrogenase / D-chiro-inositol 1-dehydrogenase: MC45_05545.
  D-Glucuronate <=> D-Fructuronate (R01482, EC 5.3.1.12). Catalysed by glucuronate isomerase: MC45_15225.
  Pyridoxine <=> Pyridoxal. Pyridoxine + NADP+ <=> Pyridoxal + NADPH + H+ (R01708, EC 1.1.1.65). Catalysed by pyridoxine 4-dehydrogenase: MC45_14420.
  Pyridoxamine <=> Pyridoxal. Pyridoxamine + H2O + Oxygen <=> Pyridoxal + Ammonia + Hydrogen peroxide (R01710, EC 1.4.3.5). Catalysed by pyridoxamine 5'-phosphate oxidase: MC45_16330.
  Pyridoxine <=> Pyridoxal. Pyridoxine + Oxygen <=> Pyridoxal + Hydrogen peroxide (R01711, EC 1.4.3.5). Catalysed by pyridoxamine 5'-phosphate oxidase: MC45_16330.
  L-Homoserine <=> O-Phospho-L-homoserine. ATP + L-Homoserine <=> ADP + O-Phospho-L-homoserine (R01771, EC 2.7.1.39). Catalysed by homoserine kinase type II: MC45_05635.
  O-Phospho-L-homoserine <=> L-Threonine. O-Phospho-L-homoserine + H2O <=> L-Threonine + Orthophosphate (R01466, EC 4.2.3.1). Catalysed by threonine synthase: MC45_10140, MC45_15335.
  L-Threonine <=> Glycine. L-Threonine <=> Glycine + Acetaldehyde (R00751, EC 4.1.2.48). Catalysed by threonine aldolase: MC45_11900, MC45_14885.
  L-Homoserine <=> L-Aspartate 4-semialdehyde. L-Homoserine + NAD+ <=> L-Aspartate 4-semialdehyde + NADH + H+ (R01773, EC 1.1.1.3). Catalysed by homoserine dehydrogenase: MC45_08390.
  L-Homoserine <=> L-Aspartate 4-semialdehyde. L-Homoserine + NADP+ <=> L-Aspartate 4-semialdehyde + NADPH + H+ (R01775, EC 1.1.1.3). Catalysed by homoserine dehydrogenase: MC45_08390.
  L-Homoserine <=> O-Succinyl-L-homoserine. Succinyl-CoA + L-Homoserine <=> CoA + O-Succinyl-L-homoserine (R01777, EC 2.3.1.46). Catalysed by homoserine O-acetyltransferase/O-succinyltransferase: metX (MC45_14290).
  3-Hydroxy-9,10-secoandrosta-1,3,5(10)-triene-9,17-dione <=> 3,4-Dihydroxy-9,10-secoandrosta-1,3,5(10)-triene-9,17-dione. 3-Hydroxy-9,10-secoandrosta-1,3,5(10)-triene-9,17-dione + Reduced FMN + Oxygen <=> 3,4-Dihydroxy-9,10-secoandrosta-1,3,5(10)-triene-9,17-dione + FMN + H2O (R09819, EC 1.14.14.12). Catalysed by 3-hydroxy-9,10-secoandrosta-1,3,5(10)-triene-9,17-dione monooxygenase: MC45_16520.
  L-Rhamnofuranose <=> L-Rhamnono-1,4-lactone. L-Rhamnofuranose + NAD+ <=> L-Rhamnono-1,4-lactone + NADH + H+ (R03942, EC 1.1.1.173). Catalysed by L-rhamnose 1-dehydrogenase: MC45_07230, MC45_07285.
  L-Rhamnonate <=> 2-Dehydro-3-deoxy-L-rhamnonate. L-Rhamnonate <=> 2-Dehydro-3-deoxy-L-rhamnonate + H2O (R03774, EC 4.2.1.90). Catalysed by L-rhamnonate dehydratase: MC45_07220, MC45_07295.
  2-Dehydro-3-deoxy-L-rhamnonate <=> 2,4-Diketo-3-deoxy-L-fuconate. 2-Dehydro-3-deoxy-L-rhamnonate + NAD+ <=> 2,4-Diketo-3-deoxy-L-fuconate + NADH + H+ (R11339, EC 1.1.1.401). Catalysed by 2-dehydro-3-deoxy-L-rhamnonate dehydrogenase (NAD+): MC45_07210, MC45_07305.
  2,4-Diketo-3-deoxy-L-fuconate <=> (S)-Lactate. 2,4-Diketo-3-deoxy-L-fuconate + H2O <=> (S)-Lactate + Pyruvate (R10691, EC 3.7.1.26). Catalysed by 2,4-didehydro-3-deoxy-L-rhamnonate hydrolase: MC45_07215, MC45_07300, MC45_11350.
  D-Mannonate <=> D-Fructuronate. D-Mannonate + NAD+ <=> D-Fructuronate + NADH + H+ (R02454, EC 1.1.1.57). Catalysed by fructuronate reductase: MC45_15215.
  epsilon-Caprolactone <=> 6-Hydroxyhexanoic acid. epsilon-Caprolactone + H2O <=> 6-Hydroxyhexanoic acid (R03751, EC 3.1.1.17). Catalysed by gluconolactonase: MC45_02165.
  N-Succinyl-LL-2,6-diaminoheptanedioate <=> LL-2,6-Diaminoheptanedioate. N-Succinyl-LL-2,6-diaminoheptanedioate + H2O <=> Succinate + LL-2,6-Diaminoheptanedioate (R02734, EC 3.5.1.18). Catalysed by succinyl-diaminopimelate desuccinylase: MC45_01840.
  LL-2,6-Diaminoheptanedioate <=> meso-2,6-Diaminoheptanedioate (R02735, EC 5.1.1.7). Catalysed by diaminopimelate epimerase: MC45_15730.
  meso-2,6-Diaminoheptanedioate <=> L-Lysine. meso-2,6-Diaminoheptanedioate <=> L-Lysine + CO2 (R00451, EC 4.1.1.20). Catalysed by diaminopimelate decarboxylase: MC45_03810, MC45_13325.
  2-Carboxy-2,5-dihydro-5-oxofuran-2-acetate <=> 2-Oxo-2,3-dihydrofuran-5-acetate. 2-Carboxy-2,5-dihydro-5-oxofuran-2-acetate <=> 2-Oxo-2,3-dihydrofuran-5-acetate + CO2 (R03470, EC 4.1.1.44). Catalysed by 4-carboxymuconolactone decarboxylase: MC45_16600.
  D-Allose 6-phosphate <=> D-Allulose 6-phosphate (R09030, EC 5.3.1.6). Catalysed by ribose 5-phosphate isomerase B: MC45_12810.
  7-Methyl-3-oxo-6-octenoyl-CoA <=> 5-Methylhex-4-enoyl-CoA + Acetyl-CoA. 7-Methyl-3-oxo-6-octenoyl-CoA + CoA <=> 5-Methylhex-4-enoyl-CoA + Acetyl-CoA (R08091, EC 2.3.1.16). Catalysed by acetyl-CoA acyltransferase: MC45_06870, MC45_00695.
  (2E)-5-Methylhexa-2,4-dienoyl-CoA <=> 3-Hydroxy-5-methylhex-4-enoyl-CoA. (2E)-5-Methylhexa-2,4-dienoyl-CoA + H2O <=> 3-Hydroxy-5-methylhex-4-enoyl-CoA (R08093, EC 4.2.1.17). Catalysed by enoyl-CoA hydratase: MC45_09770.
  5-Methyl-3-oxo-4-hexenoyl-CoA <=> 3-Methylcrotonyl-CoA. 5-Methyl-3-oxo-4-hexenoyl-CoA + CoA <=> 3-Methylcrotonyl-CoA + Acetyl-CoA (R08095, EC 2.3.1.16). Catalysed by acetyl-CoA acyltransferase: MC45_06870, MC45_00695.
  2-Chloromaleylacetate <=> 2-Maleylacetate. 2-Chloromaleylacetate + NADH <=> 2-Maleylacetate + NAD+ + Cl- (R05355, EC 1.3.1.32). Catalysed by maleylacetate reductase: MC45_16655.
  O-Phospho-L-serine <=> 3-Phosphonooxypyruvate. O-Phospho-L-serine + 2-Oxoglutarate <=> 3-Phosphonooxypyruvate + L-Glutamate (R04173, EC 2.6.1.52). Catalysed by phosphoserine aminotransferase: MC45_10430.
  2,3,4,5-Tetrahydrodipicolinate <=> (2S,4S)-4-Hydroxy-2,3,4,5-tetrahydrodipicolinate. 2,3,4,5-Tetrahydrodipicolinate + NAD+ + H2O <=> (2S,4S)-4-Hydroxy-2,3,4,5-tetrahydrodipicolinate + NADH + H+ (R04198, EC 1.17.1.8). Catalysed by 4-hydroxy-tetrahydrodipicolinate reductase: MC45_11160.
  2,3,4,5-Tetrahydrodipicolinate <=> (2S,4S)-4-Hydroxy-2,3,4,5-tetrahydrodipicolinate. 2,3,4,5-Tetrahydrodipicolinate + NADP+ + H2O <=> (2S,4S)-4-Hydroxy-2,3,4,5-tetrahydrodipicolinate + NADPH + H+ (R04199, EC 1.17.1.8). Catalysed by 4-hydroxy-tetrahydrodipicolinate reductase: MC45_11160.
  Protoanemonin <=> cis-Acetylacrylate. Protoanemonin + H2O <=> cis-Acetylacrylate (R05510, EC 3.1.1.45). Catalysed by carboxymethylenebutenolidase: MC45_12390, MC45_14580, MC45_14615.
  2-Bromomaleylacetate <=> 2-Maleylacetate. 2-Bromomaleylacetate + NADH + H+ <=> 2-Maleylacetate + NAD+ + Bromide (R07781, EC 1.3.1.32). Catalysed by maleylacetate reductase: MC45_16655.
  2,3,4,5-Tetrahydrodipicolinate <=> N-Succinyl-2-L-amino-6-oxoheptanedioate. Succinyl-CoA + 2,3,4,5-Tetrahydrodipicolinate + H2O <=> CoA + N-Succinyl-2-L-amino-6-oxoheptanedioate (R04365, EC 2.3.1.117). Catalysed by 2,3,4,5-tetrahydropyridine-2,6-dicarboxylate N-succinyltransferase: MC45_08770.
  N-Succinyl-LL-2,6-diaminoheptanedioate <=> N-Succinyl-2-L-amino-6-oxoheptanedioate. N-Succinyl-LL-2,6-diaminoheptanedioate + 2-Oxoglutarate <=> N-Succinyl-2-L-amino-6-oxoheptanedioate + L-Glutamate (R04475, EC 2.6.1.17). Catalysed by acetylornithine/N-succinyldiaminopimelate aminotransferase: MC45_09115.
  cis-4-Carboxymethylenebut-2-en-4-olide <=> 2-Maleylacetate. cis-4-Carboxymethylenebut-2-en-4-olide + H2O <=> 2-Maleylacetate (R03893, EC 3.1.1.45). Catalysed by carboxymethylenebutenolidase: MC45_12390, MC45_14580, MC45_14615.
  Chloroacetic acid <=> Glycolate. Chloroacetic acid + H2O <=> Glycolate + Hydrochloric acid (R05287, EC 3.8.1.2). Catalysed by 2-haloacid dehalogenase: MC45_13995.
  trans-3-Chloro-2-propene-1-ol <=> trans-3-Chloroallyl aldehyde. trans-3-Chloro-2-propene-1-ol + NAD+ <=> trans-3-Chloroallyl aldehyde + NADH + H+ (R05233, EC 1.1.1.1). Catalysed by S-(hydroxymethyl)glutathione dehydrogenase / alcohol dehydrogenase: MC45_05200, MC45_06590; alcohol dehydrogenase, propanol-preferring: MC45_00085.
  cis-3-Chloro-2-propene-1-ol <=> cis-3-Chloroallyl aldehyde. cis-3-Chloro-2-propene-1-ol + NAD+ <=> cis-3-Chloroallyl aldehyde + NADH + H+ (R05234, EC 1.1.1.1). Catalysed by S-(hydroxymethyl)glutathione dehydrogenase / alcohol dehydrogenase: MC45_05200, MC45_06590; alcohol dehydrogenase, propanol-preferring: MC45_00085.
  Benzoylacetyl-CoA <=> Benzoyl-CoA. Benzoylacetyl-CoA + CoA <=> Benzoyl-CoA + Acetyl-CoA (R05506, EC 2.3.1.16). Catalysed by acetyl-CoA acyltransferase: MC45_06870, MC45_00695.
  3-(3-Hydroxyphenyl)propanoic acid <=> 3-(2,3-Dihydroxyphenyl)propanoate. 3-(3-Hydroxyphenyl)propanoic acid + Oxygen + NADH + H+ <=> 3-(2,3-Dihydroxyphenyl)propanoate + H2O + NAD+ (R06786, EC 1.14.13.127). Catalysed by 3-(3-hydroxy-phenyl)propionate hydroxylase: MC45_16555.
  Phenylpropanoate <=> cis-3-(Carboxy-ethyl)-3,5-cyclo-hexadiene-1,2-diol. Phenylpropanoate + Oxygen + NADH + H+ <=> cis-3-(Carboxy-ethyl)-3,5-cyclo-hexadiene-1,2-diol + NAD+ (R06782, EC 1.14.12.19). Catalysed by 3-phenylpropionate/trans-cinnamate dioxygenase ferredoxin reductase component: MC45_14140.
  cis-2-Chloro-4-carboxymethylenebut-2-en-1,4-olide <=> 2-Chloromaleylacetate. cis-2-Chloro-4-carboxymethylenebut-2-en-1,4-olide + H2O <=> 2-Chloromaleylacetate (R05511, EC 3.1.1.45). Catalysed by carboxymethylenebutenolidase: MC45_12390, MC45_14580, MC45_14615.
  trans-4-Carboxymethylenebut-2-en-4-olide <=> 2-Maleylacetate. trans-4-Carboxymethylenebut-2-en-4-olide + H2O <=> 2-Maleylacetate (R06838, EC 3.1.1.45). Catalysed by carboxymethylenebutenolidase: MC45_12390, MC45_14580, MC45_14615.
  D-Mannonate <=> 2-Dehydro-3-deoxy-D-gluconate. D-Mannonate <=> 2-Dehydro-3-deoxy-D-gluconate + H2O (R05606, EC 4.2.1.8). Catalysed by mannonate dehydratase: MC45_08730; mannonate dehydratase: MC45_08875.
  2,5-Dichloro-carboxymethylenebut-2-en-4-olide <=> 2,5-Dichloro-4-oxohex-2-enedioate. 2,5-Dichloro-carboxymethylenebut-2-en-4-olide + H2O <=> 2,5-Dichloro-4-oxohex-2-enedioate (R06835, EC 3.1.1.45). Catalysed by carboxymethylenebutenolidase: MC45_12390, MC45_14580, MC45_14615.
  2,5-Dichloro-4-oxohex-2-enedioate <=> 2-Chloro-3-oxoadipate. 2,5-Dichloro-4-oxohex-2-enedioate + 2 NADH + 2 H+ <=> 2-Chloro-3-oxoadipate + Hydrochloric acid + 2 NAD+ (R06848, EC 1.3.1.32). Catalysed by maleylacetate reductase: MC45_16655.
  1-Hydroxymethylnaphthalene <=> 1-Naphthaldehyde. 1-Hydroxymethylnaphthalene + NAD+ <=> 1-Naphthaldehyde + NADH + H+ (R06917, EC 1.1.1.1). Catalysed by S-(hydroxymethyl)glutathione dehydrogenase / alcohol dehydrogenase: MC45_05200, MC45_06590; alcohol dehydrogenase, propanol-preferring: MC45_00085.
  (2-Naphthyl)methanol <=> 2-Naphthaldehyde. (2-Naphthyl)methanol + NAD+ <=> 2-Naphthaldehyde + NADH + H+ (R06927, EC 1.1.1.1). Catalysed by S-(hydroxymethyl)glutathione dehydrogenase / alcohol dehydrogenase: MC45_05200, MC45_06590; alcohol dehydrogenase, propanol-preferring: MC45_00085.
  2-Phenylacetamide <=> Phenylacetic acid. 2-Phenylacetamide + H2O <=> Phenylacetic acid + Ammonia (R02540, EC 3.5.1.4). Catalysed by amidase: MC45_12165.
  Thiobenzamide <=> Thiobenzamide S-oxide. Thiobenzamide + Oxygen + NADPH + H+ <=> Thiobenzamide S-oxide + NADP+ + H2O (R07836, EC 1.14.13.-). Catalysed by monooxygenase: MC45_00345.
  Thiobenzamide S-oxide <=> Thiobenzamide S,S-dioxide. Thiobenzamide S-oxide + NADPH + H+ + Oxygen <=> Thiobenzamide S,S-dioxide + NADP+ + H2O (R07837, EC 1.14.13.-). Catalysed by monooxygenase: MC45_00345.
  Benzamide <=> Benzoate. Benzamide + H2O <=> Benzoate + Ammonia (R05590, EC 3.5.1.4). Catalysed by amidase: MC45_12165.
  Trinitrotoluene <=> 4-Hydroxylamino-2,6-dinitrotoluene. Trinitrotoluene + 2 NADPH + 2 H+ <=> 4-Hydroxylamino-2,6-dinitrotoluene + 2 NADP+ + H2O (R08014, EC 1.-.-.-). Catalysed by N-ethylmaleimide reductase: MC45_01165, MC45_14245.
  Trinitrotoluene <=> 4-Hydroxylamino-2,6-dinitrotoluene. Trinitrotoluene + 2 NADH + 2 H+ <=> 4-Hydroxylamino-2,6-dinitrotoluene + 2 NAD+ + H2O (R08017, EC 1.-.-.-). Catalysed by N-ethylmaleimide reductase: MC45_01165, MC45_14245.
  Trinitrotoluene <=> 2-Hydroxylamino-4,6-dinitrotoluene. Trinitrotoluene + 2 NADH + 2 H+ <=> 2-Hydroxylamino-4,6-dinitrotoluene + 2 NAD+ + H2O (R08042, EC 1.-.-.-). Catalysed by N-ethylmaleimide reductase: MC45_01165, MC45_14245.
  5-Fluoromuconolactone <=> 2-Maleylacetate. 5-Fluoromuconolactone + H2O <=> 2-Maleylacetate + Hydrofluoric acid (R08120, EC 3.1.1.45). Catalysed by carboxymethylenebutenolidase: MC45_12390, MC45_14580, MC45_14615.
  4-Fluoromuconolactone <=> 2-Maleylacetate. 4-Fluoromuconolactone + H2O <=> 2-Maleylacetate + Hydrofluoric acid (R08121, EC 3.1.1.45). Catalysed by carboxymethylenebutenolidase: MC45_12390, MC45_14580, MC45_14615.
  L-Fucose <=> L-Fucono-1,5-lactone. L-Fucose + NAD+ <=> L-Fucono-1,5-lactone + NADH + H+ (R08926, EC 1.1.1.122). Catalysed by D-threo-aldose 1-dehydrogenase: MC45_18180.
  L-Fucono-1,5-lactone <=> L-Fuconate. L-Fucono-1,5-lactone + H2O <=> L-Fuconate (R10689, EC 3.1.1.120). Catalysed by L-fucono-1,5-lactonase: MC45_16925.
  2-Dehydro-3-deoxy-L-fuconate <=> 2,4-Diketo-3-deoxy-L-fuconate. 2-Dehydro-3-deoxy-L-fuconate + NAD+ <=> 2,4-Diketo-3-deoxy-L-fuconate + NADH + H+ (R10690, EC 1.1.1.434). Catalysed by 2-dehydro-3-deoxy-L-fuconate 4-dehydrogenase: MC45_15695.
  2,3,5-Trichlorodienelactone <=> 2,3,5-Trichloromaleylacetate. 2,3,5-Trichlorodienelactone + H2O <=> 2,3,5-Trichloromaleylacetate (R09136, EC 3.1.1.45). Catalysed by carboxymethylenebutenolidase: MC45_12390, MC45_14580, MC45_14615.
  2,3,5-Trichloromaleylacetate <=> 2,4-Dichloro-3-oxoadipate. 2,3,5-Trichloromaleylacetate + 2 NADH + 2 H+ <=> 2,4-Dichloro-3-oxoadipate + 2 NAD+ + Hydrochloric acid (R09137, EC 1.3.1.32). Catalysed by maleylacetate reductase: MC45_16655.
  2,3,5-Trichloromaleylacetate <=> 2,4-Dichloro-3-oxoadipate. 2,3,5-Trichloromaleylacetate + 2 NADPH + 2 H+ <=> 2,4-Dichloro-3-oxoadipate + 2 NADP+ + Hydrochloric acid (R09138, EC 1.3.1.32). Catalysed by maleylacetate reductase: MC45_16655.
  3-Chloro-2-methyldienelactone <=> 3-Chloro-2-methylmaleylacetate. 3-Chloro-2-methyldienelactone + H2O <=> 3-Chloro-2-methylmaleylacetate (R09220, EC 3.1.1.45). Catalysed by carboxymethylenebutenolidase: MC45_12390, MC45_14580, MC45_14615.
  2-Chloro-5-methyl-cis-dienelactone <=> 2-Chloro-5-methylmaleylacetate. 2-Chloro-5-methyl-cis-dienelactone + H2O <=> 2-Chloro-5-methylmaleylacetate (R09222, EC 3.1.1.45). Catalysed by carboxymethylenebutenolidase: MC45_12390, MC45_14580, MC45_14615.
  2-Chloro-5-methylmaleylacetate <=> 5-Methylmaleylacetate. 2-Chloro-5-methylmaleylacetate + NADH + H+ <=> 5-Methylmaleylacetate + NAD+ + Hydrochloric acid (R09223, EC 1.3.1.32). Catalysed by maleylacetate reductase: MC45_16655.
  5-Methylmaleylacetate <=> 2-Methyl-3-oxoadipate. 5-Methylmaleylacetate + NADH + H+ <=> 2-Methyl-3-oxoadipate + NAD+ (R09224, EC 1.3.1.32). Catalysed by maleylacetate reductase: MC45_16655.
  1D-chiro-Inositol <=> 1-Keto-D-chiro-inositol. 1D-chiro-Inositol + NAD+ <=> 1-Keto-D-chiro-inositol + NADH + H+ (R09951, EC 1.1.1.369). Catalysed by myo-inositol 2-dehydrogenase / D-chiro-inositol 1-dehydrogenase: MC45_05545.
  Methanesulfonic acid <=> Sulfite. Methanesulfonic acid + Reduced FMN + Oxygen <=> FMN + Sulfite + H2O + Formaldehyde (R10206, EC 1.14.14.34, 1.14.14.5). Catalysed by FMN reductase: MC45_14905.
  L-Rhamnose <=> L-Rhamnono-1,4-lactone. L-Rhamnose + NADP+ <=> L-Rhamnono-1,4-lactone + NADPH + H+ (R10788, EC 1.1.1.377, 1.1.1.378). Catalysed by L-rhamnose 1-dehydrogenase: MC45_07230, MC45_07285.
  L-Rhamnose <=> L-Rhamnono-1,4-lactone. L-Rhamnose + NAD+ <=> L-Rhamnono-1,4-lactone + NADH + H+ (R10995, EC 1.1.1.378). Catalysed by L-rhamnose 1-dehydrogenase: MC45_07230, MC45_07285.
  3,24-Dioxocholest-4-en-26-oyl-CoA <=> 3-Oxochol-4-en-24-oyl-CoA. 3,24-Dioxocholest-4-en-26-oyl-CoA + CoA <=> 3-Oxochol-4-en-24-oyl-CoA + Propanoyl-CoA (R13467, EC 2.3.1.16). Catalysed by acetyl-CoA acyltransferase: MC45_06870, MC45_00695.
  3,22-Dioxochol-4-en-24-oyl-CoA <=> 3-Oxopregnene-20-carboxyl-CoA. 3,22-Dioxochol-4-en-24-oyl-CoA + CoA <=> 3-Oxopregnene-20-carboxyl-CoA + Acetyl-CoA (R13471, EC 2.3.1.16). Catalysed by acetyl-CoA acyltransferase: MC45_06870, MC45_00695.
  3-[(3aS,4S,5R,7aS)-5-Hydroxy-7a-methyl-1-oxooctahydro-1H-inden-4-yl]-3-oxopropanoyl-CoA <=> (3aS,4S,5R,7aS)-5-Hydroxy-7a-methyl-1-oxooctahydro-1H-indene-4-carboxyl-CoA + Acetyl-CoA. 3-[(3aS,4S,5R,7aS)-5-Hydroxy-7a-methyl-1-oxooctahydro-1H-inden-4-yl]-3-oxopropanoyl-CoA + CoA <=> (3aS,4S,5R,7aS)-5-Hydroxy-7a-methyl-1-oxooctahydro-1H-indene-4-carboxyl-CoA + Acetyl-CoA (R13479, EC 2.3.1.16). Catalysed by acetyl-CoA acyltransferase: MC45_06870, MC45_00695.
  9-Carboxy-6-methyl-3,7-dioxononanoyl-CoA <=> 7-Carboxy-4-methyl-5-oxoheptanoyl-CoA. 9-Carboxy-6-methyl-3,7-dioxononanoyl-CoA + CoA <=> 7-Carboxy-4-methyl-5-oxoheptanoyl-CoA + Acetyl-CoA (R13483, EC 2.3.1.16). Catalysed by acetyl-CoA acyltransferase: MC45_06870, MC45_00695.

[Other genes on the map]
  MC45_03425: ferredoxin [K04755]
  MC45_16800: alkanesulfonate monooxygenase [K17228; EC 1.14.14.35]

This pathway is Microbial metabolism in diverse environments - Sphingomonas taxi.
KEGG pathway stax01120

[Modules complete in this genome]
  Pentose phosphate pathway (Pentose phosphate cycle) (M00004)
  Pentose phosphate pathway, oxidative phase, glucose-6P => ribulose-5P (M00006)
  Pentose phosphate pathway, non-oxidative phase, fructose-6P => ribose-5P (M00007)
  Entner-Doudoroff pathway, glucose-6P => glyceraldehyde-3P + pyruvate (M00008)
  Assimilatory nitrate reduction, nitrate => ammonia (M00531)
  CAM (Crassulacean acid metabolism), dark (M00168)
  CAM (Crassulacean acid metabolism), light (M00169)
